# Cardiolipin Biosynthesis CL(14:0/18:0/20:4(5Z,8Z,11Z,14Z)/18:0) (SMP0200699)

Organism: Homo sapiens
Category: Metabolic

## Summary
Cardiolipin (CL) is an important component of the inner mitochondrial membrane where it constitutes about 20% of the total lipid composition. It is essential for the optimal function of numerous enzymes that are involved in mitochondrial energy metabolism (Wikipedia). Cardiolipin biosynthesis occurs mainly in the mitochondria, but there also exists an alternative synthesis route for CDP-diacylglycerol that takes place in the endoplasmic reticulum. This second route may supplement this pathway. All membrane-localized enzymes are coloured dark green in the image. First, dihydroxyacetone phosphate (or glycerone phosphate) from glycolysis is used by the cytosolic enzyme glycerol-3-phosphate dehydrogenase [NAD(+)] to synthesize sn-glycerol 3-phosphate. Second, the mitochondrial outer membrane enzyme glycerol-3-phosphate acyltransferase esterifies an acyl-group to the sn-1 position of sn-glycerol 3-phosphate to form 1-acyl-sn-glycerol 3-phosphate (lysophosphatidic acid or LPA). Third, the enzyme 1-acyl-sn-glycerol-3-phosphate acyltransferase converts LPA into phosphatidic acid (PA or 1,2-diacyl-sn-glycerol 3-phosphate) by esterifying an acyl-group to the sn-2 position of the glycerol backbone. PA is then transferred to the inner mitochondrial membrane to continue cardiolipin synthesis. Fourth, magnesium-dependent phosphatidate cytidylyltransferase catalyzes the conversion of PA into CDP-diacylglycerol. Fifth, CDP-diacylglycerol--glycerol-3-phosphate 3-phosphatidyltransferase synthesizes phosphatidylglycerophosphate (PGP). Sixth, phosphatidylglycerophosphatase and protein-tyrosine phosphatase dephosphorylates PGP to form phosphatidylglycerol (PG). Last, cardiolipin synthase catalyzes the synthesis of cardiolipin by transferring a phosphatidyl group from a second CDP-diacylglycerol to PG. It requires a divalent metal cation cofactor.

## Proteins
Glycerol-3-phosphate dehydrogenase [NAD(+)], cytoplasmic (GPD1, P21695); 1-Acyl-sn-glycerol-3-phosphate acyltransferase epsilon (AGPAT5, Q9NUQ2); Phosphatidate cytidylyltransferase 2 (CDS2, O95674); CDP-diacylglycerol--glycerol-3-phosphate 3-phosphatidyltransferase, mitochondrial (PGS1, Q32NB8); Phosphatidylglycerophosphatase and protein-tyrosine phosphatase 1 (PTPMT1, Q8WUK0); Cardiolipin synthase (CRLS1, Q9UJA2); Glycerol-3-phosphate acyltransferase

## Genes in the diagram
GPAM

## Metabolites
CDP-DG(14:0/18:0); CDP-DG(20:4(5Z,8Z,11Z,14Z)/18:0); Coenzyme A; Cytidine monophosphate; Cytidine triphosphate; Dihydroxyacetone phosphate; Glycerol 3-phosphate; Hydrogen Ion; LysoPA(14:0/0:0); NAD; NADH; PA(14:0/18:0); PG(16:0/16:0); PGP(14:0/18:0); Phosphate; Pyrophosphate; Stearoyl-CoA; Tetradecanoyl-CoA ; Water

## Reactions among these elements
1. Dihydroxyacetone phosphate + NADH => Glycerol 3-phosphate + NAD; catalysed by Glycerol-3-phosphate dehydrogenase [NAD(+)], cytoplasmic (GPD1)
2. CDP-DG(14:0/18:0) + Glycerol 3-phosphate => PGP(14:0/18:0) + Cytidine monophosphate; catalysed by CDP-diacylglycerol--glycerol-3-phosphate 3-phosphatidyltransferase, mitochondrial
3. Tetradecanoyl-CoA  + Glycerol 3-phosphate => Coenzyme A + LysoPA(14:0/0:0); catalysed by Glycerol-3-phosphate acyltransferase (GPAM), glycerol-3-phosphate acyltransferase
4. LysoPA(14:0/0:0) + Stearoyl-CoA => Coenzyme A + PA(14:0/18:0); catalysed by 1-Acyl-sn-glycerol-3-phosphate acyltransferase epsilon

## References
PMID 16678169, PMID 21173190, PMID 22409430, PMID 16460752, PMID 24549054, PMID 7772607, PMID 14702039, PMID 17974005